Glycine and Serine Metabolism in Escherichia coli (genome 562.53992)
Subsystem of BiGGr 562_53992, a genome-scale metabolic model of Escherichia coli (genome 562.53992). It holds 18 reactions and 20 genes.
The model file names no subsystems; reactions are grouped by the subsystem or pathway that their identifiers have in BiGG, VMH, KEGG or MetaCyc, so a group may be only a fragment of its pathway.

1. L-threonine dehydrogenase, EC 1.1.1.103
   NAD(1-) + L-threonine zwitterion → L-2-amino-3-oxobutanoic acid + hydron + NADH(2-)  (cytosol)
   Genes: MKKCJAIF_01765 or MKKCJAIF_01736
   Rhea 13161

2. glycine C-acetyltransferase, EC 2.3.1.29, 2.3.1.37
   acetyl-CoA(4-) + glycine ⇌ L-2-amino-3-oxobutanoic acid + coenzyme A(4-)  (cytosol)
   Genes: MKKCJAIF_01766
   Rhea 20736

3. (S)-alpha-hydroxyglutarate dehydrogenase, EC 1.1.1.272, 1.1.1.399, 1.1.1.
   (S)-2-hydroxyglutarate(2-) + NAD(1-) ⇌ 2-oxoglutarate(2-) + hydron + NADH(2-)  (cytosol)
   Genes: MKKCJAIF_01040
   Rhea 57172

4. (R)-alpha-hydroxyglutarate dehydrogenase
   NAD(1-) + (R)-2-hydroxyglutarate(2-) ⇌ 2-oxoglutarate(2-) + hydron + NADH(2-)  (cytosol)
   Genes: MKKCJAIF_01040
   Rhea 49612

5. L-serine dehydrogenase, EC 1.1.1.276
   NADP(3-) + L-serine ⇌ L-3-oxoalanine zwitterion + hydron + NADPH(4-)  (cytosol)
   Genes: MKKCJAIF_04594
   Rhea 21596

6. D-serine dehydrogenase
   NADP(3-) + D-serine ⇌ L-3-oxoalanine zwitterion + hydron + NADPH(4-)  (cytosol)
   Genes: MKKCJAIF_04594
   Rhea 30107

7. glycerate kinase, EC 2.7.1.165, 2.7.1.31
   ATP(4-) + D-glycerate → 2-phosphonato-D-glycerate(3-) + ADP(3-) + hydron  (cytosol)
   Genes: MKKCJAIF_01245
   Rhea 27377

8. phospho-L-serine phosphatase (periplasmic), EC 3.1.3.3
   H2O + O-phosphonato-L-serine(2-) → phosphate + L-serine  (periplasm)
   Genes: MKKCJAIF_02296 or MKKCJAIF_03064
   Rhea 21208

9. sarcosine oxidase, EC 1.5.3.1
   H2O + dioxygen + sarcosine → formaldehyde + glycine + hydrogen peroxide  (cytosol)
   Genes: MKKCJAIF_03972
   Rhea 13313

10. glycine hydroxymethyltransferase, reversible, EC 2.1.2.1
   L-serine + (6S)-5,6,7,8-tetrahydrofolate(2-) ⇌ glycine + H2O + (6R)-5,10-methylenetetrahydrofolate(2-)  (cytosol)
   Genes: MKKCJAIF_00654
   Rhea 15481

11. 4-hydroxy-L-threonine aldolase
   4-hydroxy-L-threonine ⇌ (Z)-1,2-ethenediol + glycine  (cytosol)
   Genes: MKKCJAIF_03599

12. N-methyltryptophan oxidase, EC 1.5.3.2
   3-(1H-indol-3-yl)-2-(methylamino)propanoic acid + H2O + dioxygen → formaldehyde + hydrogen peroxide + L-tryptophan zwitterion  (cytosol)
   Genes: MKKCJAIF_03972

13. phosphoglycerate dehydrogenase, EC 1.1.1.95
   3-phosphonato-D-glycerate(3-) + NAD(1-) → 3-phosphonatooxypyruvate(3-) + hydron + NADH(2-)  (cytosol)
   Genes: MKKCJAIF_01040
   Rhea 12641

14. phosphoserine transaminase, EC 2.6.1.52
   3-phosphonatooxypyruvate(3-) + L-glutamate(1-) → 2-oxoglutarate(2-) + O-phosphonato-L-serine(2-)  (cytosol)
   Genes: MKKCJAIF_03634
   Rhea 14329

15. phosphoserine phosphatase (L-serine), EC 3.1.3.3
   H2O + O-phosphonato-L-serine(2-) → phosphate + L-serine  (cytosol)
   Genes: MKKCJAIF_02616
   Rhea 21208

16. L-serine deaminase, EC 4.3.1.15, 4.3.1.17, 4.3.1.19
   L-serine → ammonium + pyruvate  (cytosol)
   Genes: MKKCJAIF_01236 or MKKCJAIF_05017 or MKKCJAIF_00905 or MKKCJAIF_01909 or MKKCJAIF_01241
   Rhea 19169

17. D-serine deaminase, EC 4.3.1.18
   D-serine → ammonium + pyruvate  (cytosol)
   Genes: MKKCJAIF_00472
   Rhea 13977

18. S-2-hydroxyglutarate oxidase
   (S)-2-hydroxyglutarate(2-) + dioxygen → 2-oxoglutarate(2-) + hydrogen peroxide  (cytosol)
   Genes: MKKCJAIF_00761
   Rhea 27662

Genes: MKKCJAIF_01236, MKKCJAIF_05017, MKKCJAIF_00905, MKKCJAIF_01909, MKKCJAIF_01241, MKKCJAIF_01765, MKKCJAIF_01736, MKKCJAIF_00654, MKKCJAIF_01766, MKKCJAIF_01245, MKKCJAIF_03634, MKKCJAIF_02616, MKKCJAIF_01040, MKKCJAIF_02296, MKKCJAIF_03064, MKKCJAIF_03972, MKKCJAIF_00472, MKKCJAIF_04594, MKKCJAIF_00761, MKKCJAIF_03599